One subsystem of Ponti (uditakankananonononono/mega27-02-virtual-cell), a genome-scale metabolic model of an organism or community that the file does not name: 3 reactions and 1 gene.
The model file names no subsystems; reactions are grouped by the subsystem or pathway that their identifiers have in BiGG, VMH, KEGG or MetaCyc, so a group may be only a fragment of its pathway.

1. 2 aminoethylphosphonate pyruvate transaminase
   2-Aminoethylphosphonate + Pyruvate ⇌ L-Alanine + Phosphonoacetaldehyde + H+  (cytosol)

2. Phosphonoaldehyde dehydrogenase   NADH
   Nicotinamide adenine dinucleotide - reduced + O2 + Phosphonoacetaldehyde ⇌ H2O + Nicotinamide adenine dinucleotide + Phosphonoacetate  (cytosol)

3. Phosphonoacetate hydrolase
   H2O + Phosphonoacetate → Acetate + Phosphate  (cytosol)
   Genes: CA264_00900

Subsystem: Phosphonate and phosphinate metabolism